Glutathione metabolism in Faecalibacterium prausnitzii M21/2
Subsystem of 411485.10 (emmamglass/ProbioticsAndWomensHealth), a genome-scale metabolic model of Faecalibacterium prausnitzii M21/2. It holds 4 reactions and 4 genes.
The model file names no subsystems; reactions are grouped by the subsystem or pathway that their identifiers have in BiGG, VMH, KEGG or MetaCyc, so a group may be only a fragment of its pathway.
The model names genes by KEGG entries, such as fpa:FPR_20580. These are probably homologs, not this organism's own genes.

1. S-adenosylmethioninamine:cadaverine 3-aminopropyltransferase (rxn12049_c), EC 2.5.1.16
   Cadaverine + S-Adenosylmethioninamine <=> Aminopropylcadaverine + H+ + 5-Methylthioadenosine  (cytosol)
   Genes: fpa:FPR_20580

2. Isocitrate Dehydrogenase (Nadp+) (rxn33806_c), EC 1.1.1.42
   NADP + Isocitrate => NADPH + CO2 + 2-Oxoglutarate  (cytosol)
   Genes: fpa:FPR_00980

3. Cytosol Aminopeptidase (rxn31689_c), EC 3.4.11.1, 3.4.11.2, 3.4.11.23
   R-S-Cysteinylglycine + H2O <=> R-S-Alanine + Glycine  (cytosol)
   Genes: ain:Acin_0588 or tav:G4V39_07670

4. L-cysteinylglycine dipeptidase (rxn32991_c), EC 3.4.11.1, 3.4.11.2, 3.4.11.23
   Cys-Gly + H2O <=> Glycine + L-Cysteine  (cytosol)
   Genes: ain:Acin_0588 or tav:G4V39_07670